One subsystem of AGORA2 Escherichia coli O157 H str 493 89, a genome-scale metabolic model of Escherichia coli O157 H str 493 89, version 2.01: 1133 reactions (part 2 of 6).

reaction | equation | compartment | EC | gene rule | PMID
2-oxoglutarate reversible transport via symport, periplasmatic | 2-Oxoglutarate [periplasm] + H+ [periplasm] <=> 2-Oxoglutarate [cytosol] + H+ [cytosol] | several | - | - | -
L-alanyl-L-aspartate diffusion extracellular to periplasm | L-alanyl-L-aspartate [extracellular space] <=> L-alanyl-L-aspartate [periplasm] | several | - | - | -
L-alanyl-L-aspartate transport via ABC system, periplasmatic | L-alanyl-L-aspartate [periplasm] + ATP [cytosol] + H2O [cytosol] => ADP [cytosol] + L-alanyl-L-aspartate [cytosol] + H+ [cytosol] + phosphate [cytosol] | several | - | - | -
L-alanyl-L-glutamine diffusion extracellular to periplasm | L-alanyl-L-glutamine [extracellular space] <=> L-alanyl-L-glutamine [periplasm] | several | - | - | -
L-alanyl-L-glutamine transport via ABC system, periplasmatic | L-alanyl-L-glutamine [periplasm] + ATP [cytosol] + H2O [cytosol] => ADP [cytosol] + L-alanyl-L-glutamine [cytosol] + H+ [cytosol] + phosphate [cytosol] | several | - | - | -
L-alanyl-L-glutamate diffusion extracellular to periplasm | L-alanyl-L-glutamate [extracellular space] <=> L-alanyl-L-glutamate [periplasm] | several | - | - | -
L-alanyl-L-glutamate transport via ABC system, periplasmatic | L-alanyl-L-glutamate [periplasm] + ATP [cytosol] + H2O [cytosol] => ADP [cytosol] + L-alanyl-L-glutamate [cytosol] + H+ [cytosol] + phosphate [cytosol] | several | - | - | -
L-alanylglycine diffusion extracellular to periplasm | L-alanylglycine [extracellular space] <=> L-alanylglycine [periplasm] | several | - | - | -
L-alanylglycine transport via ABC system, periplasmatic | L-alanylglycine [periplasm] + ATP [cytosol] + H2O [cytosol] => ADP [cytosol] + L-alanylglycine [cytosol] + H+ [cytosol] + phosphate [cytosol] | several | - | - | -
L-alanyl-L-histidine diffusion extracellular to periplasm | L-alanyl-L-histidine [extracellular space] <=> L-alanyl-L-histidine [periplasm] | several | - | - | -
L-alanyl-L-histidine transport via ABC system, periplasmatic | L-alanyl-L-histidine [periplasm] + ATP [cytosol] + H2O [cytosol] => ADP [cytosol] + L-alanyl-L-histidine [cytosol] + H+ [cytosol] + phosphate [cytosol] | several | - | - | -
L-alanyl-L-leucine diffusion extracellular to periplasm | L-alanyl-L-leucine [extracellular space] <=> L-alanyl-L-leucine [periplasm] | several | - | - | -
L-alanyl-L-leucine transport via ABC system, periplasmatic | L-alanyl-L-leucine [periplasm] + ATP [cytosol] + H2O [cytosol] => ADP [cytosol] + L-alanyl-L-leucine [cytosol] + H+ [cytosol] + phosphate [cytosol] | several | - | - | -
L-alanyl-L-threonine diffusion extracellular to periplasm | L-alanyl-L-threonine [extracellular space] <=> L-alanyl-L-threonine [periplasm] | several | - | - | -
L-alanyl-L-threonine transport via ABC system, periplasmatic | L-alanyl-L-threonine [periplasm] + ATP [cytosol] + H2O [cytosol] => ADP [cytosol] + L-alanyl-L-threonine [cytosol] + H+ [cytosol] + phosphate [cytosol] | several | - | - | -
D-alanine diffusion extracellular to periplasm | D-alanine [extracellular space] <=> D-alanine [periplasm] | several | - | - | -
D-Alanine Transport via Proton Symport, periplasmatic | D-alanine [periplasm] + H+ [periplasm] <=> D-alanine [cytosol] + H+ [cytosol] | several | - | - | -
L-alanine diffusion extracellular to periplasm | L-alanine [extracellular space] <=> L-alanine [periplasm] | several | - | - | -
Transport of Alanine via Pat4, periplasmatic | L-alanine [periplasm] <=> L-alanine [cytosol] | several | - | - | -
L-alanine transport in via proton symport, periplasmatic | L-alanine [periplasm] + H+ [periplasm] => L-alanine [cytosol] + H+ [cytosol] | several | - | - | -
Allantoin diffusion extracellular to periplasm | Allantoin [extracellular space] <=> Allantoin [periplasm] | several | - | - | -
Allatoin transport in via proton symport, periplasmatic | Allantoin [periplasm] + H+ [periplasm] <=> Allantoin [cytosol] + H+ [cytosol] | several | - | - | -
4-Hydroxyalprazolam Glucuronide diffusion extracellular to periplasm | 4-Hydroxyalprazolam Glucuronide [extracellular space] <=> 4-Hydroxyalprazolam Glucuronide [periplasm] | several | - | - | -
Glucuronate transport in via proton symport 4-Hydroxyalprazolam Glucuronide, periplasmatic | 4-Hydroxyalprazolam Glucuronide [periplasm] + H+ [periplasm] => 4-Hydroxyalprazolam Glucuronide [cytosol] + H+ [cytosol] | several | - | - | -
beta-glucuronidase reaction product export 4-Hydroxyalprazolam, periplasmatic | 4-Hydroxyalprazolam [cytosol] => 4-Hydroxyalprazolam [periplasm] | several | - | - | -
4-Hydroxyalprazolam diffusion extracellular to periplasm | 4-Hydroxyalprazolam [extracellular space] <=> 4-Hydroxyalprazolam [periplasm] | several | - | - | -
Alpha-Hydroxyalprazolam Glucuronide diffusion extracellular to periplasm | Alpha-Hydroxyalprazolam Glucuronide [extracellular space] <=> Alpha-Hydroxyalprazolam Glucuronide [periplasm] | several | - | - | -
Glucuronate transport in via proton symport Alpha-Hydroxyalprazolam Glucuronide, periplasmatic | Alpha-Hydroxyalprazolam Glucuronide [periplasm] + H+ [periplasm] => Alpha-Hydroxyalprazolam Glucuronide [cytosol] + H+ [cytosol] | several | - | - | -
beta-glucuronidase reaction product export Alpha-Hydroxyalprazolam, periplasmatic | Alpha-Hydroxyalprazolam [cytosol] => Alpha-Hydroxyalprazolam [periplasm] | several | - | - | -
Alpha-Hydroxyalprazolam diffusion extracellular to periplasm | Alpha-Hydroxyalprazolam [extracellular space] <=> Alpha-Hydroxyalprazolam [periplasm] | several | - | - | -
Desmethylalfentanil Glucuronide (AM14 Glucuronide) diffusion extracellular to periplasm | Desmethylalfentanil Glucuronide (AM14 Glucuronide) [extracellular space] <=> Desmethylalfentanil Glucuronide (AM14 Glucuronide) [periplasm] | several | - | - | -
Glucuronate transport in via proton symport Desmethylalfentanil Glucuronide (AM14 Glucuronide), periplasmatic | Desmethylalfentanil Glucuronide (AM14 Glucuronide) [periplasm] + H+ [periplasm] => Desmethylalfentanil Glucuronide (AM14 Glucuronide) [cytosol] + H+ [cytosol] | several | - | - | -
beta-glucuronidase reaction product export Desmethylalfentanil (AM14), periplasmatic | Desmethylalfentanil (AM14) [cytosol] => Desmethylalfentanil (AM14) [periplasm] | several | - | - | -
Desmethylalfentanil (AM14) diffusion extracellular to periplasm | Desmethylalfentanil (AM14) [extracellular space] <=> Desmethylalfentanil (AM14) [periplasm] | several | - | - | -
beta-glucuronidase reaction product export AM1c (cyclosporine), periplasmatic | AM1c (cyclosporine) [cytosol] => AM1c (cyclosporine) [periplasm] | several | - | - | -
AM1c (cyclosporine) diffusion extracellular to periplasm | AM1c (cyclosporine) [extracellular space] <=> AM1c (cyclosporine) [periplasm] | several | - | - | -
AM1c-glucuronide (cyclosporine) diffusion extracellular to periplasm | AM1c-glucuronide (cyclosporine) [extracellular space] <=> AM1c-glucuronide (cyclosporine) [periplasm] | several | - | - | -
Glucuronate transport in via proton symport AM1c-glucuronide (cyclosporine), periplasmatic | AM1c-glucuronide (cyclosporine) [periplasm] + H+ [periplasm] => AM1c-glucuronide (cyclosporine) [cytosol] + H+ [cytosol] | several | - | - | -
N-(4-Hydroxyphenyl)Propanamide Glucuronide (AM5 Glucuronide) diffusion extracellular to periplasm | N-(4-Hydroxyphenyl)Propanamide Glucuronide (AM5 Glucuronide) [extracellular space] <=> N-(4-Hydroxyphenyl)Propanamide Glucuronide (AM5 Glucuronide) [periplasm] | several | - | - | -
Glucuronate transport in via proton symport N-(4-Hydroxyphenyl)Propanamide Glucuronide (AM5 Glucuronide), periplasmatic | N-(4-Hydroxyphenyl)Propanamide Glucuronide (AM5 Glucuronide) [periplasm] + H+ [periplasm] => N-(4-Hydroxyphenyl)Propanamide Glucuronide (AM5 Glucuronide) [cytosol] + H+ [cytosol] | several | - | - | -
beta-glucuronidase reaction product export N-(4-Hydroxyphenyl)Propanamide (AM5), periplasmatic | N-(4-Hydroxyphenyl)Propanamide (AM5) [cytosol] => N-(4-Hydroxyphenyl)Propanamide (AM5) [periplasm] | several | - | - | -
N-(4-Hydroxyphenyl)Propanamide (AM5) diffusion extracellular to periplasm | N-(4-Hydroxyphenyl)Propanamide (AM5) [extracellular space] <=> N-(4-Hydroxyphenyl)Propanamide (AM5) [periplasm] | several | - | - | -
Desmethylnoralfentanil Glucuronide (AM6 Glucuronide) diffusion extracellular to periplasm | Desmethylnoralfentanil Glucuronide (AM6 Glucuronide) [extracellular space] <=> Desmethylnoralfentanil Glucuronide (AM6 Glucuronide) [periplasm] | several | - | - | -
Glucuronate transport in via proton symport Desmethylnoralfentanil Glucuronide (AM6 Glucuronide), periplasmatic | Desmethylnoralfentanil Glucuronide (AM6 Glucuronide) [periplasm] + H+ [periplasm] => Desmethylnoralfentanil Glucuronide (AM6 Glucuronide) [cytosol] + H+ [cytosol] | several | - | - | -
beta-glucuronidase reaction product export Desmethylnoralfentanil (AM6), periplasmatic | Desmethylnoralfentanil (AM6) [cytosol] => Desmethylnoralfentanil (AM6) [periplasm] | several | - | - | -
Desmethylnoralfentanil (AM6) diffusion extracellular to periplasm | Desmethylnoralfentanil (AM6) [extracellular space] <=> Desmethylnoralfentanil (AM6) [periplasm] | several | - | - | -
Carboxylamiodarone Glucuronide (M19) diffusion extracellular to periplasm | Carboxylamiodarone Glucuronide (M19) [extracellular space] <=> Carboxylamiodarone Glucuronide (M19) [periplasm] | several | - | - | -
Glucuronate transport in via proton symport Carboxylamiodarone Glucuronide (M19), periplasmatic | Carboxylamiodarone Glucuronide (M19) [periplasm] + H+ [periplasm] => Carboxylamiodarone Glucuronide (M19) [cytosol] + H+ [cytosol] | several | - | - | -
beta-glucuronidase reaction product export Carboxylamiodarone (M12), periplasmatic | Carboxylamiodarone (M12) [cytosol] => Carboxylamiodarone (M12) [periplasm] | several | - | - | -
Carboxylamiodarone (M12) diffusion extracellular to periplasm | Carboxylamiodarone (M12) [extracellular space] <=> Carboxylamiodarone (M12) [periplasm] | several | - | - | -
Amiodarone Glucuronide (M16) diffusion extracellular to periplasm | Amiodarone Glucuronide (M16) [extracellular space] <=> Amiodarone Glucuronide (M16) [periplasm] | several | - | - | -
Glucuronate transport in via proton symport Amiodarone Glucuronide (M16), periplasmatic | Amiodarone Glucuronide (M16) [periplasm] + H+ [periplasm] => Amiodarone Glucuronide (M16) [cytosol] + H+ [cytosol] | several | - | - | -
beta-glucuronidase reaction product export Amiodarone, periplasmatic | Amiodarone [cytosol] => Amiodarone [periplasm] | several | - | - | -
Amiodarone diffusion extracellular to periplasm | Amiodarone [extracellular space] <=> Amiodarone [periplasm] | several | - | - | -
Amantadine M6 Glucuronide diffusion extracellular to periplasm | Amantadine M6 Glucuronide [extracellular space] <=> Amantadine M6 Glucuronide [periplasm] | several | - | - | -
Glucuronate transport in via proton symport Amantadine M6 Glucuronide, periplasmatic | Amantadine M6 Glucuronide [periplasm] + H+ [periplasm] => Amantadine M6 Glucuronide [cytosol] + H+ [cytosol] | several | - | - | -
beta-glucuronidase reaction product export Oxidation Product Of M3 M6, periplasmatic | Oxidation Product Of M3 M6 [cytosol] => Oxidation Product Of M3 M6 [periplasm] | several | - | - | -
Oxidation Product Of M3 M6 diffusion extracellular to periplasm | Oxidation Product Of M3 M6 [extracellular space] <=> Oxidation Product Of M3 M6 [periplasm] | several | - | - | -
4-Aminobenzoylglycine Glucuronide diffusion extracellular to periplasm | 4-Aminobenzoylglycine Glucuronide [extracellular space] <=> 4-Aminobenzoylglycine Glucuronide [periplasm] | several | - | - | -
Glucuronate transport in via proton symport 4-Aminobenzoylglycine Glucuronide, periplasmatic | 4-Aminobenzoylglycine Glucuronide [periplasm] + H+ [periplasm] => 4-Aminobenzoylglycine Glucuronide [cytosol] + H+ [cytosol] | several | - | - | -
beta-glucuronidase reaction product export 4-Aminobenzoylglycine, periplasmatic | 4-Aminobenzoylglycine [cytosol] => 4-Aminobenzoylglycine [periplasm] | several | - | - | -
4-Aminobenzoylglycine diffusion extracellular to periplasm | 4-Aminobenzoylglycine [extracellular space] <=> 4-Aminobenzoylglycine [periplasm] | several | - | - | -
7-Amino Nitrozepam diffusion extracellular to periplasm | 7-Amino Nitrozepam [extracellular space] <=> 7-Amino Nitrozepam [periplasm] | several | - | - | -
L-arabinose diffusion extracellular to periplasm | L-arabinose [extracellular space] <=> L-arabinose [periplasm] | several | - | - | -
L-arabinose transport via ABC system, periplasmatic | L-arabinose [periplasm] + ATP [cytosol] + H2O [cytosol] => ADP [cytosol] + L-arabinose [cytosol] + H+ [cytosol] + phosphate [cytosol] | several | 3.6.3.17 | - | -
Arbutin diffusion extracellular to periplasm | Arbutin [extracellular space] <=> Arbutin [periplasm] | several | - | - | -
arbutin transport via PEP:Pyr PTS, periplasmatic | Arbutin [periplasm] + Phosphoenolpyruvate [cytosol] => Arbutin 6-phosphate [cytosol] + Pyruvate [cytosol] | several | - | - | -
L-arginine diffusion extracellular to periplasm | L-arginine [extracellular space] <=> L-arginine [periplasm] | several | - | - | -
Y+Lat2 Utilized Transport, periplasmatic | L-arginine [periplasm] + Ornithine [cytosol] <=> L-arginine [cytosol] + Ornithine [periplasm] | several | - | - | -
ornithine transport via ABC system, periplasmatic | ATP [cytosol] + H2O [cytosol] + Ornithine [periplasm] => ADP [cytosol] + H+ [cytosol] + Ornithine [cytosol] + phosphate [cytosol] | several | 3.6.3.21 | - | -
putrescine/ornithine antiporter, periplasmatic | Ornithine [cytosol] + Putrescine [periplasm] <=> Ornithine [periplasm] + Putrescine [cytosol] | several | - | - | -
Ornithine diffusion extracellular to periplasm | Ornithine [extracellular space] <=> Ornithine [periplasm] | several | - | - | -
putrescine excretion (cytosol to extracellular), periplasmatic | Putrescine [cytosol] => Putrescine [periplasm] | several | - | - | -
Putrescine-ABC transport, periplasmatic | ATP [cytosol] + H2O [cytosol] + Putrescine [periplasm] => ADP [cytosol] + H+ [cytosol] + phosphate [cytosol] + Putrescine [cytosol] | several | 3.6.3.31 | - | -
putrescine transport in via proton symport, periplasmatic | H+ [periplasm] + Putrescine [periplasm] => H+ [cytosol] + Putrescine [cytosol] | several | - | - | -
Putrescine diffusion extracellular to periplasm | Putrescine [extracellular space] <=> Putrescine [periplasm] | several | - | - | -
L-asparagine diffusion extracellular to periplasm | L-asparagine [extracellular space] <=> L-asparagine [periplasm] | several | - | - | -
L-asparagine reversible transport via proton symport, periplasmatic | L-asparagine [periplasm] + H+ [periplasm] <=> L-asparagine [cytosol] + H+ [cytosol] | several | - | - | -
arsenite diffusion extracellular to periplasm | arsenite [extracellular space] <=> arsenite [periplasm] | several | - | - | -
arsenite transport via diffusion, periplasmatic | arsenite [periplasm] <=> arsenite [cytosol] | several | - | - | -
arsenate diffusion extracellular to periplasm | arsenate [extracellular space] <=> arsenate [periplasm] | several | - | - | -
Arsenate transport via permease, periplasmatic | arsenate [periplasm] <=> arsenate [cytosol] | several | - | - | -
L-aspartate diffusion extracellular to periplasm | L-aspartate [extracellular space] <=> L-aspartate [periplasm] | several | - | - | -
L-aspartate transport via ABC system, periplasmatic | L-aspartate [periplasm] + ATP [cytosol] + H2O [cytosol] => ADP [cytosol] + L-aspartate [cytosol] + H+ [cytosol] + phosphate [cytosol] | several | 3.6.3.21 | - | -
Aspartate transport via proton symport (2 H) irreversible, periplasmatic | L-aspartate [periplasm] + 2 H+ [periplasm] => L-aspartate [cytosol] + 2 H+ [cytosol] | several | - | - | -
L-asparate transport via proton symport (3 H), periplasmatic | L-aspartate [periplasm] + 3 H+ [periplasm] => L-aspartate [cytosol] + 3 H+ [cytosol] | several | - | - | -
beta-glucuronidase reaction product export atorvastatin-acid, periplasmatic | atorvastatin-acid [cytosol] => atorvastatin-acid [periplasm] | several | - | - | -
atorvastatin-acid diffusion extracellular to periplasm | atorvastatin-acid [extracellular space] <=> atorvastatin-acid [periplasm] | several | - | - | -
atorvastatin-acyl-glucuronide / G2 diffusion extracellular to periplasm | atorvastatin-acyl-glucuronide / G2 [extracellular space] <=> atorvastatin-acyl-glucuronide / G2 [periplasm] | several | - | - | -
Glucuronate transport in via proton symport atorvastatin-acyl-glucuronide / G2, periplasmatic | atorvastatin-acyl-glucuronide / G2 [periplasm] + H+ [periplasm] => atorvastatin-acyl-glucuronide / G2 [cytosol] + H+ [cytosol] | several | - | - | -
atorvastatin-ether-glucuronide -G1 diffusion extracellular to periplasm | atorvastatin-ether-glucuronide -G1 [extracellular space] <=> atorvastatin-ether-glucuronide -G1 [periplasm] | several | - | - | -
Glucuronate transport in via proton symport atorvastatin-ether-glucuronide -G1, periplasmatic | atorvastatin-ether-glucuronide -G1 [periplasm] + H+ [periplasm] => atorvastatin-ether-glucuronide -G1 [cytosol] + H+ [cytosol] | several | - | - | -
atorvastatin-lactone-ether-glucuronide / G3 diffusion extracellular to periplasm | atorvastatin-lactone-ether-glucuronide / G3 [extracellular space] <=> atorvastatin-lactone-ether-glucuronide / G3 [periplasm] | several | - | - | -
Glucuronate transport in via proton symport atorvastatin-lactone-ether-glucuronide / G3, periplasmatic | atorvastatin-lactone-ether-glucuronide / G3 [periplasm] + H+ [periplasm] => atorvastatin-lactone-ether-glucuronide / G3 [cytosol] + H+ [cytosol] | several | - | - | -
beta-glucuronidase reaction product export atorvastatin-lactone, periplasmatic | atorvastatin-lactone [cytosol] => atorvastatin-lactone [periplasm] | several | - | - | -
atorvastatin-lactone diffusion extracellular to periplasm | atorvastatin-lactone [extracellular space] <=> atorvastatin-lactone [periplasm] | several | - | - | -
Bis-(P-Hydroxy-Phenyl)-Pyridyl-2-Methane Glucuronide diffusion extracellular to periplasm | Bis-(P-Hydroxy-Phenyl)-Pyridyl-2-Methane Glucuronide [extracellular space] <=> Bis-(P-Hydroxy-Phenyl)-Pyridyl-2-Methane Glucuronide [periplasm] | several | - | - | -
Glucuronate transport in via proton symport Bis-(P-Hydroxy-Phenyl)-Pyridyl-2-Methane Glucuronide, periplasmatic | Bis-(P-Hydroxy-Phenyl)-Pyridyl-2-Methane Glucuronide [periplasm] + H+ [periplasm] => Bis-(P-Hydroxy-Phenyl)-Pyridyl-2-Methane Glucuronide [cytosol] + H+ [cytosol] | several | - | - | -
beta-glucuronidase reaction product export (Bis-(P-Hydroxyphenyl)-Pyridyl-2-Methane, periplasmatic | (Bis-(P-Hydroxyphenyl)-Pyridyl-2-Methane [cytosol] => (Bis-(P-Hydroxyphenyl)-Pyridyl-2-Methane [periplasm] | several | - | - | -
(Bis-(P-Hydroxyphenyl)-Pyridyl-2-Methane diffusion extracellular to periplasm | (Bis-(P-Hydroxyphenyl)-Pyridyl-2-Methane [extracellular space] <=> (Bis-(P-Hydroxyphenyl)-Pyridyl-2-Methane [periplasm] | several | - | - | -
beta-glucuronidase reaction product export BILR 355, periplasmatic | BILR 355 [cytosol] => BILR 355 [periplasm] | several | - | - | -
BILR 355 diffusion extracellular to periplasm | BILR 355 [extracellular space] <=> BILR 355 [periplasm] | several | - | - | -
BILR M10 diffusion extracellular to periplasm | BILR M10 [extracellular space] <=> BILR M10 [periplasm] | several | - | - | -
Glucuronate transport in via proton symport BILR M10, periplasmatic | BILR M10 [periplasm] + H+ [periplasm] => BILR M10 [cytosol] + H+ [cytosol] | several | - | - | -
BILR M12 diffusion extracellular to periplasm | BILR M12 [extracellular space] <=> BILR M12 [periplasm] | several | - | - | -
Glucuronate transport in via proton symport BILR M12, periplasmatic | BILR M12 [periplasm] + H+ [periplasm] => BILR M12 [cytosol] + H+ [cytosol] | several | - | - | -
beta-glucuronidase reaction product export BILR M14, periplasmatic | BILR M14 [cytosol] => BILR M14 [periplasm] | several | - | - | -
BILR M14 diffusion extracellular to periplasm | BILR M14 [extracellular space] <=> BILR M14 [periplasm] | several | - | - | -
BILR M15 diffusion extracellular to periplasm | BILR M15 [extracellular space] <=> BILR M15 [periplasm] | several | - | - | -
Glucuronate transport in via proton symport BILR M15, periplasmatic | BILR M15 [periplasm] + H+ [periplasm] => BILR M15 [cytosol] + H+ [cytosol] | several | - | - | -
BILR M16 diffusion extracellular to periplasm | BILR M16 [extracellular space] <=> BILR M16 [periplasm] | several | - | - | -
Glucuronate transport in via proton symport BILR M16, periplasmatic | BILR M16 [periplasm] + H+ [periplasm] => BILR M16 [cytosol] + H+ [cytosol] | several | - | - | -
beta-glucuronidase reaction product export BILR M7, periplasmatic | BILR M7 [cytosol] => BILR M7 [periplasm] | several | - | - | -
BILR M7 diffusion extracellular to periplasm | BILR M7 [extracellular space] <=> BILR M7 [periplasm] | several | - | - | -
Bosentan Glucuronide diffusion extracellular to periplasm | Bosentan Glucuronide [extracellular space] <=> Bosentan Glucuronide [periplasm] | several | - | - | -
Glucuronate transport in via proton symport Bosentan Glucuronide, periplasmatic | Bosentan Glucuronide [periplasm] + H+ [periplasm] => Bosentan Glucuronide [cytosol] + H+ [cytosol] | several | - | - | -
beta-glucuronidase reaction product export Bosentan, periplasmatic | Bosentan [cytosol] => Bosentan [periplasm] | several | - | - | -
Bosentan diffusion extracellular to periplasm | Bosentan [extracellular space] <=> Bosentan [periplasm] | several | - | - | -
Biotin diffusion extracellular to periplasm | Biotin [extracellular space] <=> Biotin [periplasm] | several | - | - | -
Biotin uptake via permease (reversible), periplasmatic | Biotin [periplasm] <=> Biotin [cytosol] | several | - | - | -
butanesulfonate diffusion extracellular to periplasm | butanesulfonate [extracellular space] <=> butanesulfonate [periplasm] | several | - | - | -
butanesulfonate transport via ABC system, periplasmatic | ATP [cytosol] + butanesulfonate [periplasm] + H2O [cytosol] => ADP [cytosol] + butanesulfonate [cytosol] + H+ [cytosol] + phosphate [cytosol] | several | - | - | -
Benzamide transport via proton symport, periplasm | Benzamide [periplasm] + H+ [periplasm] <=> Benzamide [cytosol] + H+ [cytosol] | several | - | - | -
Benzoic Acid Glucuronide diffusion extracellular to periplasm | Benzoic Acid Glucuronide [extracellular space] <=> Benzoic Acid Glucuronide [periplasm] | several | - | - | -
Glucuronate transport in via proton symport Benzoic Acid Glucuronide, periplasmatic | Benzoic Acid Glucuronide [periplasm] + H+ [periplasm] => Benzoic Acid Glucuronide [cytosol] + H+ [cytosol] | several | - | - | -
beta-glucuronidase reaction product export Benzoate, periplasmatic | benzoate [cytosol] => benzoate [periplasm] | several | - | - | -
benzoate diffusion extracellular to periplasm | benzoate [extracellular space] <=> benzoate [periplasm] | several | - | - | -
chenodeoxycholate diffusion extracellular to periplasm | chenodeoxycholate [extracellular space] <=> chenodeoxycholate [periplasm] | several | - | - | -
Bile acid transport, chenodeoxycholate, periplasmatic | chenodeoxycholate [periplasm] + H+ [periplasm] <=> chenodeoxycholate [cytosol] + H+ [cytosol] | several | - | - | -
calcium(2+) diffusion extracellular to periplasm | calcium(2+) [extracellular space] <=> calcium(2+) [periplasm] | several | 3.6.3.8 | - | -
Calcium transport via proton antiport, irreversible, periplasmatic | calcium(2+) [periplasm] + H+ [cytosol] => calcium(2+) [cytosol] + H+ [periplasm] | several | - | - | -
S-carboxy ibuprofen glucuronide diffusion extracellular to periplasm | S-carboxy ibuprofen glucuronide [extracellular space] <=> S-carboxy ibuprofen glucuronide [periplasm] | several | - | - | -
Glucuronate transport in via proton symport (in),S-carboxy ibuprofen glucuronide, periplasmatic | S-carboxy ibuprofen glucuronide [periplasm] + H+ [periplasm] => S-carboxy ibuprofen glucuronide [cytosol] + H+ [cytosol] | several | - | - | -
beta-glucuronidase reaction product export,S-carboxy ibuprofen, periplasmatic | S-carboxy ibuprofen [cytosol] => S-carboxy ibuprofen [periplasm] | several | - | - | -
S-carboxy ibuprofen diffusion extracellular to periplasm | S-carboxy ibuprofen [extracellular space] <=> S-carboxy ibuprofen [periplasm] | several | - | - | -
Cob(I)alamin diffusion extracellular to periplasm | Cob(I)alamin [extracellular space] <=> Cob(I)alamin [periplasm] | several | - | - | -
Cob(1)alamin transport via ABC system, periplasmatic | ATP [cytosol] + Cob(I)alamin [periplasm] + H2O [cytosol] => ADP [cytosol] + Cob(I)alamin [cytosol] + H+ [cytosol] + phosphate [cytosol] | several | 3.6.3.33 | - | -
Cobalamin secretion, periplasmatic | Cob(I)alamin [cytosol] => Cob(I)alamin [periplasm] | several | - | - | -
Cob(II)alamin diffusion extracellular to periplasm | Cob(II)alamin [extracellular space] <=> Cob(II)alamin [periplasm] | several | - | - | -
Cob(II)alamin transport via ABC system, periplasmatic | ATP [cytosol] + Cob(II)alamin [periplasm] + H2O [cytosol] => ADP [cytosol] + Cob(II)alamin [cytosol] + H+ [cytosol] + phosphate [cytosol] | several | - | - | -
Carbamazepine Glucuronide diffusion extracellular to periplasm | Carbamazepine Glucuronide [extracellular space] <=> Carbamazepine Glucuronide [periplasm] | several | - | - | -
Glucuronate transport in via proton symport Carbamazepine Glucuronide, periplasmatic | Carbamazepine Glucuronide [periplasm] + H+ [periplasm] => Carbamazepine Glucuronide [cytosol] + H+ [cytosol] | several | - | - | -
beta-glucuronidase reaction product export Carbamazepine, periplasmatic | Carbamazepine [cytosol] => Carbamazepine [periplasm] | several | - | - | -
Carbamazepine diffusion extracellular to periplasm | Carbamazepine [extracellular space] <=> Carbamazepine [periplasm] | several | - | - | -
cadmium transport out via ABC system, periplasmatic | ATP [cytosol] + Cadmium [cytosol] + H2O [cytosol] => ADP [cytosol] + Cadmium [periplasm] + H+ [cytosol] + phosphate [cytosol] | several | - | - | -
Cadmium diffusion extracellular to periplasm | Cadmium [extracellular space] <=> Cadmium [periplasm] | several | - | - | -
CD6168 Glucuronide diffusion extracellular to periplasm | CD6168 Glucuronide [extracellular space] <=> CD6168 Glucuronide [periplasm] | several | - | - | -
Glucuronate transport in via proton symport CD6168 Glucuronide, periplasmatic | CD6168 Glucuronide [periplasm] + H+ [periplasm] => CD6168 Glucuronide [cytosol] + H+ [cytosol] | several | - | - | -
beta-glucuronidase reaction product export CD6168, periplasmatic | CD6168 [cytosol] => CD6168 [periplasm] | several | - | - | -
CD6168 diffusion extracellular to periplasm | CD6168 [extracellular space] <=> CD6168 [periplasm] | several | - | - | -
L-cysteinylglycine diffusion extracellular to periplasm | L-cysteinylglycine [extracellular space] <=> L-cysteinylglycine [periplasm] | several | - | - | -
L-cysteinylglycine transport via ABC system, periplasmatic | ATP [cytosol] + L-cysteinylglycine [periplasm] + H2O [cytosol] => ADP [cytosol] + L-cysteinylglycine [cytosol] + H+ [cytosol] + phosphate [cytosol] | several | - | - | -
Chloramphenicol 3-Glucuronide diffusion extracellular to periplasm | Chloramphenicol 3-Glucuronide [extracellular space] <=> Chloramphenicol 3-Glucuronide [periplasm] | several | - | - | -
Glucuronate transport in via proton symport Chloramphenicol 3-Glucuronide, periplasmatic | Chloramphenicol 3-Glucuronide [periplasm] + H+ [periplasm] => Chloramphenicol 3-Glucuronide [cytosol] + H+ [cytosol] | several | - | - | -
beta-glucuronidase reaction product export Chloramphenicol, periplasmatic | Chloramphenicol [cytosol] => Chloramphenicol [periplasm] | several | - | - | -
Chloramphenicol diffusion extracellular to periplasm | Chloramphenicol [extracellular space] <=> Chloramphenicol [periplasm] | several | - | - | -
Cholate diffusion extracellular to periplasm | Cholate [extracellular space] <=> Cholate [periplasm] | several | - | - | -
Bile acid transport, cholate, periplasmatic | Cholate [periplasm] + H+ [periplasm] <=> Cholate [cytosol] + H+ [cytosol] | several | - | - | -
Choline diffusion extracellular to periplasm | Choline [extracellular space] <=> Choline [periplasm] | several | - | - | -
choline transport via proton symport, reversible, periplasmatic | Choline [periplasm] + H+ [periplasm] <=> Choline [cytosol] + H+ [cytosol] | several | - | - | -
Citrate diffusion extracellular to periplasm | Citrate [extracellular space] <=> Citrate [periplasm] | several | - | - | -
Citrate transport via succinate antiport, periplasmatic | Citrate [periplasm] + Succinate [cytosol] <=> Citrate [cytosol] + Succinate [periplasm] | several | - | - | -
succinate transport via proton symport (2 H), periplasmatic | 2 H+ [periplasm] + Succinate [periplasm] => 2 H+ [cytosol] + Succinate [cytosol] | several | - | - | -
Succinate transport via diffusion, periplasmatic | Succinate [cytosol] <=> Succinate [periplasm] | several | - | - | -
Succintate transport via proton symport (3 H), periplasmatic | 3 H+ [periplasm] + Succinate [periplasm] => 3 H+ [cytosol] + Succinate [cytosol] | several | - | - | -
Succinate diffusion extracellular to periplasm | Succinate [extracellular space] <=> Succinate [periplasm] | several | - | - | -
Carboxycelecoxib Glucuronide diffusion extracellular to periplasm | Carboxycelecoxib Glucuronide [extracellular space] <=> Carboxycelecoxib Glucuronide [periplasm] | several | - | - | -
Glucuronate transport in via proton symport Carboxycelecoxib Glucuronide, periplasmatic | Carboxycelecoxib Glucuronide [periplasm] + H+ [periplasm] => Carboxycelecoxib Glucuronide [cytosol] + H+ [cytosol] | several | - | - | -
beta-glucuronidase reaction product export Carboxycelecoxib, periplasmatic | Carboxycelecoxib [cytosol] => Carboxycelecoxib [periplasm] | several | - | - | -
Carboxycelecoxib diffusion extracellular to periplasm | Carboxycelecoxib [extracellular space] <=> Carboxycelecoxib [periplasm] | several | - | - | -
Celecoxib Glucuronide diffusion extracellular to periplasm | Celecoxib Glucuronide [extracellular space] <=> Celecoxib Glucuronide [periplasm] | several | - | - | -
Glucuronate transport in via proton symport Celecoxib Glucuronide, periplasmatic | Celecoxib Glucuronide [periplasm] + H+ [periplasm] => Celecoxib Glucuronide [cytosol] + H+ [cytosol] | several | - | - | -
beta-glucuronidase reaction product export Celecoxib, periplasmatic | Celecoxib [cytosol] => Celecoxib [periplasm] | several | - | - | -
Celecoxib diffusion extracellular to periplasm | Celecoxib [extracellular space] <=> Celecoxib [periplasm] | several | - | - | -
beta-glucuronidase reaction product export Clopidogrel Carboxylic Acid, periplasmatic | Clopidogrel Carboxylic Acid [cytosol] => Clopidogrel Carboxylic Acid [periplasm] | several | - | - | -
Clopidogrel Carboxylic Acid diffusion extracellular to periplasm | Clopidogrel Carboxylic Acid [extracellular space] <=> Clopidogrel Carboxylic Acid [periplasm] | several | - | - | -
Clopidogrel Acyl-Beta-D-Glucuronide diffusion extracellular to periplasm | Clopidogrel Acyl-Beta-D-Glucuronide [extracellular space] <=> Clopidogrel Acyl-Beta-D-Glucuronide [periplasm] | several | - | - | -
Glucuronate transport in via proton symport Clopidogrel Acyl-Beta-D-Glucuronide, periplasmatic | Clopidogrel Acyl-Beta-D-Glucuronide [periplasm] + H+ [periplasm] => Clopidogrel Acyl-Beta-D-Glucuronide [cytosol] + H+ [cytosol] | several | - | - | -
Chloride diffusion extracellular to periplasm | Chloride [extracellular space] <=> Chloride [periplasm] | several | - | - | -
Major Facilitator(MFS) TCDB:2.A.1.14.6, periplasmatic | Chloride [periplasm] <=> Chloride [cytosol] | several | - | - | -
carbon dioxide diffusion extracellular to periplasm | CO2 [extracellular space] <=> CO2 [periplasm] | several | - | - | -
CO2 Transporter via Diffusion, periplasmatic | CO2 [periplasm] <=> CO2 [cytosol] | several | - | - | -
Co2+ diffusion extracellular to periplasm | Co2+ [extracellular space] <=> Co2+ [periplasm] | several | - | - | -
cobalt transport in/out via permease (no H+), periplasmatic | Co2+ [cytosol] <=> Co2+ [periplasm] | several | - | - | -
L-Carnitine diffusion extracellular to periplasm | L-Carnitine [extracellular space] <=> L-Carnitine [periplasm] | several | - | - | -
Carnitine/butyrobetaine antiporter, periplasmatic | L-Carnitine [periplasm] + gamma-butyrobetaine [cytosol] <=> L-Carnitine [cytosol] + gamma-butyrobetaine [periplasm] | several | - | - | -
gamma-butyrobetaine diffusion extracellular to periplasm | gamma-butyrobetaine [extracellular space] <=> gamma-butyrobetaine [periplasm] | several | - | - | -
beta-glucuronidase reaction product export cerivastatin-M1, periplasmatic | cerivastatin-M1 [cytosol] => cerivastatin-M1 [periplasm] | several | - | - | -
cerivastatin-M1 diffusion extracellular to periplasm | cerivastatin-M1 [extracellular space] <=> cerivastatin-M1 [periplasm] | several | - | - | -
beta-glucuronidase reaction product export cerivastatin-M23, periplasmatic | cerivastatin-M23 [cytosol] => cerivastatin-M23 [periplasm] | several | - | - | -
cerivastatin-M23 diffusion extracellular to periplasm | cerivastatin-M23 [extracellular space] <=> cerivastatin-M23 [periplasm] | several | - | - | -
cytosine diffusion extracellular to periplasm | cytosine [extracellular space] <=> cytosine [periplasm] | several | - | - | -
cytosine transport in via proton symport, periplasmatic | cytosine [periplasm] + H+ [periplasm] => cytosine [cytosol] + H+ [cytosol] | several | - | - | -
crotonobetaine diffusion extracellular to periplasm | crotonobetaine [extracellular space] <=> crotonobetaine [periplasm] | several | - | - | -
Crotonobetaine transport, periplasmatic | crotonobetaine [cytosol] => crotonobetaine [periplasm] | several | - | - | -

Subsystem: Transport, periplasmatic